One subsystem of AGORA2 Staphylococcus aureus A8819, a genome-scale metabolic model of Staphylococcus aureus A8819, version 2.01: 5 reactions and 4 genes.

- ATP + proton + Propionate → Propinol adenylate + Diphosphate in the cytosol. Propanoate:CoA ligase (AMP-forming) irreversible, encoded by SMAG_RS10605.
- Propinol adenylate + Coenzyme A ⇌ AMP + proton + Propanoyl-CoA in the cytosol. Propinol Adenylate:Coa Ligase (AMP-Forming) Ec:6.2.1.17 Ec:6.2.1.1, encoded by SMAG_RS10605.
- ATP + D-glycerate → 3-Phospho-D-glycerate + ADP + proton in the cytosol. ATP:(R)-Glycerate 3-Phosphotransferase Ec:2.7.1.31, encoded by SMAG_RS12660 or SMAG_RS06140.
- Isocitrate + Nicotinamide adenine dinucleotide phosphate ⇌ oxalatosuccinate(3-) + proton + Nicotinamide adenine dinucleotide phosphate - reduced in the cytosol. Isocitrate:NADP+ Oxidoreductase (Decarboxylating) Ec:1.1.1.42, encoded by SMAG_RS10400.
- oxalatosuccinate(3-) + proton → 2-Oxoglutarate + Carbon dioxide in the cytosol. Oxalosuccinate:NADP+ Oxidoreductase (Decarboxylating) Ec:1.1.1.42, encoded by SMAG_RS10400.

Subsystem: Unassigned